Pathway: Oxidative phosphorylation - Alteromonas mediterranea UM4b
KEGG pathway amad00190
Organism: Alteromonas mediterranea UM4b (Prokaryotes > Bacteria > other Gammaproteobacteria > Alteromonas)
Projected from a reference pathway through KEGG orthologs, so not all of it need apply to this organism.
Class: Metabolism > Energy metabolism

Reactions:
- Succinate + Quinone => Fumarate + Hydroquinone. Quinone + Succinate <=> Hydroquinone + Fumarate (R02164, EC 1.3.5.1). Catalysed by succinate dehydrogenase flavoprotein subunit: sdhA (I636_09890); succinate dehydrogenase iron-sulfur subunit: I636_09895; succinate dehydrogenase cytochrome b subunit: I636_09880; succinate dehydrogenase membrane anchor subunit: I636_09885.

Other genes on the map:
- I636_18235: respiratory NADH dehydrogenase II [K03885; EC 1.6.5.9]
- I636_03845: Ubiquinol-cytochrome [K00411; EC 7.1.1.8]

Modules complete in this genome:
- Cytochrome c oxidase, cbb3-type (M00156)
- Succinate dehydrogenase, prokaryotes (M00149)
- Cytochrome bc1 complex respiratory unit (M00151)
- Cytochrome c oxidase, prokaryotes (M00155)
- Cytochrome o ubiquinol oxidase (M00417)
- F-type ATPase, prokaryotes and chloroplasts (M00157)
